A KEGG organism pathway
Organism: Winmispira thermophila DSM 6578 (Prokaryotes > Bacteria > Spirochaetota > Winmispira)
Projected from a reference pathway through KEGG orthologs, so not all of it need apply to this organism.

[Genes]
* Spith_2058: Enolase [K01689; EC 4.2.1.11]
* Spith_1142: Polyribonucleotide nucleotidyltransferase [K00962; EC 2.7.7.8]
* Spith_1728: DbpA RNA-binding domain protein [K05592; EC 5.6.2.7]
* Spith_2039: transcription termination factor Rho [K03628]
* Spith_0853: 2,3 cyclic-nucleotide 2-phosphodiesterase [K18682; EC 3.1.-.-]
* Spith_0248: phosphofructokinase [K00850; EC 2.7.1.11]
* Spith_1913: Chaperone protein dnaK [K04043]
* Spith_2047: 60 kDa chaperonin [K04077; EC 5.6.1.7]
* Spith_2258: polyphosphate kinase 1 [K00937; EC 2.7.4.1]
* Spith_0055: metal dependent phosphohydrolase [K00970; EC 2.7.7.19]
* Spith_1631: poly(A) polymerase [K00970; EC 2.7.7.19]

The pathway described above: RNA degradation - Winmispira thermophila DSM 6578
KEGG pathway stq03018
Class: Genetic Information Processing > Folding, sorting and degradation

The correct processing, quality control and turnover of cellular RNA molecules are critical to many aspects in the expression of genetic information. In eukaryotes, two major pathways of mRNA decay exist and both pathways are initiated by poly(A) shortening of the mRNA. In the 5' to 3' pathway, this is followed by decapping which then permits the 5' to 3' exonucleolytic degradation of transcripts. In the 3' to 5' pathway, the exosome, a large multisubunit complex, plays a key role. The exosome exists in archaeal cells, too. In bacteria, endoribonuclease E, a key enzyme involved in RNA decay and processing, organizes a protein complex called degradosome. RNase E or R interacts with the phosphate-dependent exoribonuclease polynucleotide phosphorylase, DEAD-box helicases, and additional factors in the RNA-degrading complex.
